One subsystem of Path2Models BMID000000142136, a genome-scale metabolic model of Mycobacterium tuberculosis (strain CCDC5180): 41 reactions and 42 genes.
The model assigns no subsystems; reactions are grouped by the KEGG pathway of their KEGG reaction, so a group may be only a fragment of its pathway. Arrows are two-way because the pipeline did not curate directions.

1. ATP:UMP phosphotransferase, EC 2.7.4.14, 2.7.4.22, 2.7.4.25, 2.7.4.4
   UDP + ADP <-> ATP + UMP(2-)  (intracellular)
   Genes: CCDC5180_2610 or CCDC5180_1572

2. UMP:diphosphate phospho-alpha-D-ribosyltransferase, EC 2.4.2.9
   uracil + 5-phosphoribosyl diphosphate <-> diphosphate(3-) + UMP(2-)  (intracellular)
   Genes: CCDC5180_1268 or CCDC5180_3018

3. Orotidine-5'-phosphate:diphosphate phospho-alpha-D-ribosyl-transferase, EC 2.4.2.10
   orotate + 5-phosphoribosyl diphosphate <-> diphosphate(3-) + orotidine 5'-phosphate(3-)  (intracellular)
   Genes: CCDC5180_0353

4. orotidine-5'-phosphate carboxy-lyase (UMP-forming), EC 4.1.1.23
   H(+) + orotidine 5'-phosphate(3-) <-> CO(2) + UMP(2-)  (intracellular)
   Genes: CCDC5180_1274

5. Uridine triphosphate pyrophosphohydrolase, EC 3.1.3.31, 3.1.4.1, 3.6.1.19, 3.6.1.23, 3.6.1.8, 3.6.1.9
   H(+) + diphosphate(3-) + UMP(2-) <-> UTP (3-) + H2O  (intracellular)
   Genes: CCDC5180_0936 or CCDC5180_1233

6. UTP:RNA uridylyltransferase, EC 2.7.7.48, 2.7.7.52, 2.7.7.6
   diphosphate(3-) + A 3'-phosphopolynucleotide <-> UTP (3-) + A 3'-phosphopolynucleotide  (intracellular)
   Genes: CCDC5180_0610 or CCDC5180_0611 or CCDC5180_1279 or CCDC5180_3156

7. polyribonucleotide:phosphate uridylyltransferase, EC 2.7.7.8
   UDP + A 3'-phosphopolynucleotide <-> A 3'-phosphopolynucleotide + phosphate  (intracellular)
   Genes: CCDC5180_2523

8. CTP:RNA cytidylyltransferase (DNA-directed), EC 2.7.7.48, 2.7.7.6
   A 3'-phosphopolynucleotide + CTP(3-) <-> diphosphate(3-) + A 3'-phosphopolynucleotide  (intracellular)
   Genes: CCDC5180_0610 or CCDC5180_0611 or CCDC5180_1279 or CCDC5180_3156

9. polyribonucleotide:phosphate cytidylyltransferase, EC 2.7.7.8
   CDP + A 3'-phosphopolynucleotide <-> A 3'-phosphopolynucleotide + phosphate  (intracellular)
   Genes: CCDC5180_2523

10. Deoxycytidine triphosphate:DNA deoxynucleotidyltransferase (DNA-directed), EC 2.7.7.7
   diphosphate(3-) + DNA <-> dCTP(3-) + DNA  (intracellular)
   Genes: CCDC5180_0004 or CCDC5180_1430 or CCDC5180_1494 or CCDC5180_2000 or CCDC5180_2201 or CCDC5180_3329 or CCDC5180_3394 or CCDC5180_3404

11. ATP:dCDP phosphotransferase, EC 2.7.4.6
   H(+) + ATP + dCDP <-> dCTP(3-) + ADP  (intracellular)
   Genes: CCDC5180_2228

12. dCTP aminohydrolase, EC 3.5.4.13, 3.5.4.14
   H(+) + H2O + dCTP(3-) <-> NH4(+) + dUTP(3-)  (intracellular)
   Genes: CCDC5180_0296

13. dUTP nucleotidohydrolase, EC 3.6.1.19, 3.6.1.23
   H2O + dUTP(3-) <-> H(+) + diphosphate(3-) + dUMP  (intracellular)
   Genes: CCDC5180_2450 or CCDC5180_0936 or CCDC5180_1233

14. 5,10-methylenetetrahydrofolate,NADPH:dUMP C-methyltransferase, EC 2.1.1.148
   H(+) + (6R)-5,10-methylenetetrahydrofolate + dUMP + NADPH <-> dTMP + NADP(+) + (6S)-5,6,7,8-tetrahydrofolate  (intracellular)
   Genes: CCDC5180_2498

15. 5,10-Methylenetetrahydrofolate:dUMP C-methyltransferase, EC 2.1.1.45
   (6R)-5,10-methylenetetrahydrofolate + dUMP <-> dTMP + dihydrofolate(2-)  (intracellular)
   Genes: CCDC5180_2505

16. ATP:dTMP phosphotransferase, EC 2.7.4.12, 2.7.4.9
   dTDP + ADP <-> dTMP + ATP  (intracellular)
   Genes: CCDC5180_2960

17. NADPH:oxidized-thioredoxin oxidoreductase, EC 1.6.4.5, 1.8.1.9
   H(+) + thioredoxin disulfide + NADPH <-> thioredoxin + NADP(+)  (intracellular)
   Genes: CCDC5180_3583

18. 2'-Deoxyuridine 5'-diphosphate:oxidized-thioredoxin 2'-oxidoreductase, EC 1.17.4.1
   thioredoxin + UDP <-> thioredoxin disulfide + H2O + dUDP  (intracellular)
   Genes: CCDC5180_0216 or CCDC5180_0527 or CCDC5180_1805 or CCDC5180_2770 or CCDC5180_2773

19. ATP:dUDP phosphotransferase, EC 2.7.4.6
   H(+) + ATP + dUDP <-> dUTP(3-) + ADP  (intracellular)
   Genes: CCDC5180_2228

20. ATP:dUMP phosphotransferase, EC 2.7.4.14, 2.7.4.22, 2.7.4.25, 2.7.4.4, 2.7.4.9, 2.7.4.-
   dUDP + ADP <-> dUMP + ATP  (intracellular)
   Genes: CCDC5180_2960

21. 2'-Deoxycytidine diphosphate:oxidized-thioredoxin 2'-oxidoreductase, EC 1.17.4.1
   thioredoxin + CDP <-> thioredoxin disulfide + H2O + dCDP  (intracellular)
   Genes: CCDC5180_0216 or CCDC5180_0527 or CCDC5180_1805 or CCDC5180_2770 or CCDC5180_2773

22. ATP:dCMP phosphotransferase, EC 2.7.4.14, 2.7.4.25, 2.7.4.-
   dCDP + ADP <-> dCMP(2-) + ATP  (intracellular)
   Genes: CCDC5180_1572

23. dCDP nucleotidohydrolase, EC 3.6.1.12, 3.6.1.15, 3.6.1.19, 3.6.1.6, 3.6.1.9
   H2O + dCDP <-> H(+) + dCMP(2-) + phosphate  (intracellular)
   Genes: CCDC5180_1572

24. deoxythymidine triphosphate:DNA deoxynucleotidyltransferase (DNA-directed), EC 2.7.7.7
   diphosphate(3-) + DNA <-> dTTP(3-) + DNA  (intracellular)
   Genes: CCDC5180_0004 or CCDC5180_1430 or CCDC5180_1494 or CCDC5180_2000 or CCDC5180_2201 or CCDC5180_3329 or CCDC5180_3394 or CCDC5180_3404

25. ATP:dTDP phosphotransferase, EC 2.7.4.6
   H(+) + dTDP + ATP <-> dTTP(3-) + ADP  (intracellular)
   Genes: CCDC5180_2228

26. CTP aminohydrolase, EC 3.5.4.13
   H(+) + H2O + CTP(3-) <-> UTP (3-) + NH4(+)  (intracellular)
   Genes: CCDC5180_0296

27. UTP:ammonia ligase (ADP-forming), EC 6.3.4.2
   2 H(+) + CTP(3-) + ADP + phosphate <-> UTP (3-) + NH4(+) + ATP  (intracellular)
   Genes: CCDC5180_1559

28. Cytidine aminohydrolase, EC 3.5.4.5
   H(+) + H2O + cytidine <-> NH4(+) + uridine  (intracellular)
   Genes: CCDC5180_3025

29. Deoxycytidine aminohydrolase, EC 3.5.4.14, 3.5.4.5
   H(+) + H2O + 2'-deoxycytidine <-> NH4(+) + 2'-deoxyuridine  (intracellular)
   Genes: CCDC5180_3025

30. deoxyuridine:orthophosphate 2-deoxy-D-ribosyltransferase, EC 2.4.2.1, 2.4.2.2, 2.4.2.23, 2.4.2.4
   2'-deoxyuridine + phosphate <-> uracil + 2-deoxy-alpha-D-ribose 1-phosphate(2-)  (intracellular)
   Genes: CCDC5180_3016 or CCDC5180_3024

31. thymidine:phosphate deoxy-alpha-D-ribosyltransferase, EC 2.4.2.2, 2.4.2.4
   thymidine + phosphate <-> thymine + 2-deoxy-alpha-D-ribose 1-phosphate(2-)  (intracellular)
   Genes: CCDC5180_3024

32. ATP:UDP phosphotransferase, EC 2.7.4.6
   H(+) + UDP + ATP <-> UTP (3-) + ADP  (intracellular)
   Genes: CCDC5180_2228

33. UTP:L-glutamine amido-ligase (ADP-forming), EC 6.3.4.2
   2 H(+) + CTP(3-) + ADP + L-glutamate + phosphate <-> UTP (3-) + H2O + ATP + L-glutamine zwitterion  (intracellular)
   Genes: CCDC5180_1559

34. hydrogen-carbonate:L-glutamine amido-ligase (ADP-forming, carbamate-phosphorylating), EC 6.3.5.5
   H2O + 2 ATP + L-glutamine zwitterion + bicarbonate <-> 2 H(+) + carbamoyl phosphate(2-) + 2 ADP + L-glutamate + phosphate  (intracellular)
   Genes: CCDC5180_1272 or CCDC5180_1273

35. carbamoyl-phosphate:L-aspartate carbamoyltransferase, EC 2.1.3.2
   H(+) + N-carbamoyl-L-aspartate(2-) + phosphate <-> carbamoyl phosphate(2-) + L-aspartate(1-)  (intracellular)
   Genes: CCDC5180_1269

36. (S)-dihydroorotate:fumarate oxidoreductase, EC 1.3.98.1
   orotate + succinate(2-) <-> (S)-dihydroorotate + fumarate(2-)  (intracellular)
   Genes: CCDC5180_1951

37. (S)-dihydroorotate amidohydrolase, EC 3.5.2.3
   H2O + (S)-dihydroorotate <-> H(+) + N-carbamoyl-L-aspartate(2-)  (intracellular)
   Genes: CCDC5180_1270

38. (S)-dihydroorotate:quinone oxidoreductase, EC 1.3.5.2
   orotate + a quinol <-> a quinone + (S)-dihydroorotate  (intracellular)
   Genes: CCDC5180_1951

39. (S)-dihydroorotate:NAD+ oxidoreductase, EC 1.3.1.14, 1.3.3.2, 1.3.99.11
   H(+) + NADH(2-) + orotate <-> (S)-dihydroorotate + NAD(+)  (intracellular)
   Genes: CCDC5180_1951

40. ATP:CDP phosphotransferase, EC 2.7.4.3, 2.7.4.6
   H(+) + CDP + ATP <-> CTP(3-) + ADP  (intracellular)
   Genes: CCDC5180_2228

41. ATP:CMP phosphotransferase, EC 2.7.4.14, 2.7.4.25, 2.7.4.3
   CDP + ADP <-> ATP + CMP  (intracellular)
   Genes: CCDC5180_1572

Genes: CCDC5180_0216, CCDC5180_0527, CCDC5180_1805, CCDC5180_2770, CCDC5180_2773, CCDC5180_2610, CCDC5180_1572, CCDC5180_2498, CCDC5180_1272, CCDC5180_1273, CCDC5180_1269, CCDC5180_1270, CCDC5180_1951, CCDC5180_0353, CCDC5180_2523, CCDC5180_0610, CCDC5180_0611, CCDC5180_1279, CCDC5180_3156, CCDC5180_2228, CCDC5180_0296, CCDC5180_1559, CCDC5180_1268, CCDC5180_3018, CCDC5180_3025, CCDC5180_3583, CCDC5180_0004, CCDC5180_1430, CCDC5180_1494, CCDC5180_2000, CCDC5180_2201, CCDC5180_3329, CCDC5180_3394, CCDC5180_3404, CCDC5180_2450, CCDC5180_0936, CCDC5180_1233, CCDC5180_2960, CCDC5180_3016, CCDC5180_3024, CCDC5180_2505, CCDC5180_1274

Subsystem: Pyrimidine metabolism